Bile Acid Metabolism in Bacteroides thetaiotaomicron VPI-5482
Subsystem of iexGF_MM_BT (opencobra/cobratoolbox), a genome-scale metabolic model of Bacteroides thetaiotaomicron VPI-5482. It holds 3 reactions and 3 genes.

- BTh2o + BTgchola → BTh + BTcholate + BTgly in the cytosol. Bile acid hydrolase (glycocholate), encoded by BT_1259 or BT_2086.
- BTcholate + BTnad ⇌ BTh + BT7ocholate + BTnadh in the cytosol. 7-alpha-hydroxysteroid dehydrogenase, encoded by BT_1911.
- BTh2o + BTtchola → BTh + BTcholate + BTtaur in the cytosol. Bile acid hydrolase (taurocholate), encoded by BT_1259 or BT_2086.